One subsystem of AGORA2 Escherichia coli O7 K1 str CE10, a genome-scale metabolic model of Escherichia coli O7 K1 str CE10, version 2.01: 32 reactions and 41 genes.

1. 6-phospho-beta-glucosidase, EC 3.2.1.86
   Water + Salicin 6-phosphate → 2-(Hydroxymethyl)phenol + D-Glucose 6-phosphate  (cytosol)
   Genes: CE10_RS17330 or CE10_RS09200

2. alpha-D-Glucose 6-phosphate ketol-isomerase, EC 5.3.1.9
   D-Glucose 6-phosphate ⇌ beta-D-glucose 6-phosphate  (cytosol)
   Genes: CE10_RS24425

3. beta-D-Glucose 6-phosphate ketol-isomerase, EC 5.3.1.9
   beta-D-glucose 6-phosphate ⇌ D-Fructose 6-phosphate  (cytosol)
   Genes: CE10_RS24425

4. Phosphofructokinase, EC 2.7.1.11
   ATP + D-Fructose 6-phosphate → ADP + D-Fructose 1,6-bisphosphate + proton  (cytosol)
   Genes: 1072459.4.2028_23.peg or 1072459.4.4628_22.peg

5. Fructose-Bisphosphate Aldolase, EC 4.1.2.13
   D-Fructose 1,6-bisphosphate ⇌ Dihydroxyacetone phosphate + Glyceraldehyde 3-phosphate  (cytosol)
   Genes: 1072459.4.2444_4.peg or 1072459.4.3405_5.peg or 1072459.4.4065_5.peg

6. Triose-Phosphate Isomerase, EC 5.3.1.1
   Dihydroxyacetone phosphate ⇌ Glyceraldehyde 3-phosphate  (cytosol)
   Genes: 1072459.4.4631_45.peg

7. Glyceraldehyde-3-Phosphate Dehydrogenase, EC 1.2.1.12, 1.2.1.59
   Glyceraldehyde 3-phosphate + Nicotinamide adenine dinucleotide + hydrogenphosphate ⇌ 3-Phospho-D-glyceroyl phosphate + proton + Nicotinamide adenine dinucleotide - reduced  (cytosol)
   Genes: 1072459.4.1636_11.peg

8. Acylphosphatase, EC 3.6.1.7
   3-Phospho-D-glyceroyl phosphate + Water → 3-Phospho-D-glycerate + proton + hydrogenphosphate  (cytosol)
   Genes: CE10_RS05190

9. Phosphoglycerate Kinase, EC 2.7.2.3
   3-Phospho-D-glycerate + ATP ⇌ 3-Phospho-D-glyceroyl phosphate + ADP  (cytosol)
   Genes: 1072459.4.3406_30.peg

10. Phosphoglycerate Mutase, EC 5.4.2.1, 5.4.2.11, 5.4.2.12
   D-Glycerate 2-phosphate ⇌ 3-Phospho-D-glycerate  (cytosol)
   Genes: 1072459.4.5237_33.peg or 1072459.4.767_33.peg

11. Fructose-Bisphosphatase, EC 3.1.3.11
   D-Fructose 1,6-bisphosphate + Water → D-Fructose 6-phosphate + hydrogenphosphate  (cytosol)
   Genes: 1072459.4.3415_10.peg or 1072459.4.4637_10.peg or 1072459.4.5011_8.peg

12. Glucose-6-Phosphate Isomerase, EC 5.3.1.9
   D-Glucose 6-phosphate ⇌ D-Fructose 6-phosphate  (cytosol)
   Genes: 1072459.4.4773_27.peg

13. phosphoglucomutase, EC 5.4.2.2
   beta D-Glucose 1-phosphate ⇌ beta-D-glucose 6-phosphate  (cytosol)
   Genes: CE10_RS08175

14. Phosphoglucomutase, EC 5.4.2.2, 5.4.2.5, 5.4.2.8
   D-Glucose 1-phosphate ⇌ D-Glucose 6-phosphate  (cytosol)
   Genes: CE10_RS03465

15. Salicin 6 phosphate glucohydrolase, EC 3.2.1.86
   Water + Salicin 6-phosphate → 2-(Hydroxymethyl)phenol + beta-D-glucose 6-phosphate  (cytosol)
   Genes: CE10_RS16255 or (CE10_RS09200 or CE10_RS17330)

16. Arbutin 6-phosphate glucohydrolase, EC 3.2.1.86
   Arbutin 6-phosphate + Water → D-Glucose 6-phosphate + Hydroquinone  (cytosol)
   Genes: CE10_RS17330 or CE10_RS09200

17. Arbutin 6-phosphate glucohydrolase, EC 3.2.1.86
   Arbutin 6-phosphate + Water → beta-D-glucose 6-phosphate + Hydroquinone  (cytosol)
   Genes: CE10_RS16255 or (CE10_RS17330 or CE10_RS09200)

18. Acetyl Coenzyme A Synthetase, EC 6.2.1.1
   Acetate + ATP + Coenzyme A → Acetyl-CoA + AMP + Diphosphate  (cytosol)
   Genes: CE10_RS24650

19. alcohol dehydrogenase (ethanol), EC 1.1.1.1, 1.1.1.71
   Ethanol + Nicotinamide adenine dinucleotide ⇌ Acetaldehyde + proton + Nicotinamide adenine dinucleotide - reduced  (cytosol)
   Genes: CE10_RS08715 or CE10_RS07405 or CE10_RS01550 or CE10_RS21410 or CE10_RS25815

20. 6-phospho-beta-glucosidase, EC 3.2.1.86
   6-Phospho-beta-D-glucosyl-(1,4)-D-glucose + Water → D-Glucose 6-phosphate + D-glucose  (cytosol)
   Genes: CE10_RS17330 or CE10_RS09200

21. aldose 1-epimerase (glucose), reversible, EC 5.1.3.3
   beta D-glucose ⇌ D-glucose  (cytosol)
   Genes: CE10_RS03905

22. Hexokinase (D-Glucose:ATP), EC 2.7.1.1, 2.7.1.2
   ATP + D-glucose → ADP + D-Glucose 6-phosphate + proton  (cytosol)
   Genes: CE10_RS14375

23. Enolase, EC 4.2.1.11
   D-Glycerate 2-phosphate ⇌ Water + Phosphoenolpyruvate  (cytosol)
   Genes: 1072459.4.3243_3.peg

24. Pyruvate Kinase, EC 2.7.1.40
   ADP + proton + Phosphoenolpyruvate → ATP + Pyruvate  (cytosol)
   Genes: 1072459.4.1976_36.peg or 1072459.4.2167_36.peg

25. L-Lactate Dehydrogenase, EC 1.1.1.27
   L-lactate + Nicotinamide adenine dinucleotide ⇌ proton + Nicotinamide adenine dinucleotide - reduced + Pyruvate  (cytosol)
   Genes: CE10_RS21495

26. phosphoenolpyruvate synthase, EC 2.7.9.2
   ATP + Water + Pyruvate → AMP + 2 proton + Phosphoenolpyruvate + hydrogenphosphate  (cytosol)
   Genes: CE10_RS10320

27. fructose-1-phosphate kinase, EC 2.7.1.56
   ATP + D-Fructose 1-phosphate → ADP + D-Fructose 1,6-bisphosphate + proton  (cytosol)
   Genes: unknown gene and CE10_RS13235

28. Glucose-1-phosphatase, irreversible
   D-Glucose 1-phosphate + Water → D-glucose + hydrogenphosphate  (cytosol)
   Genes: CE10_RS26940 or CE10_RS05645

29. glucose-1-phosphate adenylyltransferase, EC 2.7.7.27
   ATP + D-Glucose 1-phosphate + proton → ADP alpha-D-glucoside(2-) + Diphosphate  (cytosol)
   Genes: unknown gene and CE10_RS20430

30. ATPD-glucose 6-phosphotransferase, EC 2.7.1.1
   ATP + beta D-glucose → ADP + beta-D-glucose 6-phosphate + proton  (cytosol)
   Genes: CE10_RS14375

31. pyruvate dehydrogenase (dihydrolipoamide dehydrogenase), EC 1.8.1.4
   dihydrolipoamide + Nicotinamide adenine dinucleotide → proton + lipoamide + Nicotinamide adenine dinucleotide - reduced  (cytosol)
   Genes: CE10_RS00630 or CE10_RS00630 or CE10_RS01420

32. Phosphofructokinase, EC 2.7.1.11
   ATP + D-Tagatose 6-phosphate → ADP + proton + D-Tagatose 1,6-biphosphate  (cytosol)
   Genes: (unknown gene and CE10_RS13235) or CE10_RS23655

Genes: CE10_RS17330, CE10_RS09200, CE10_RS16255, CE10_RS24650, CE10_RS05190, CE10_RS08715, CE10_RS07405, CE10_RS01550, CE10_RS21410, CE10_RS25815, 1072459.4.3243_3.peg, 1072459.4.2444_4.peg, 1072459.4.3405_5.peg, 1072459.4.4065_5.peg, 1072459.4.3415_10.peg, 1072459.4.4637_10.peg, 1072459.4.5011_8.peg, CE10_RS13235, CE10_RS26940, CE10_RS05645, CE10_RS24425, CE10_RS03905, 1072459.4.1636_11.peg, CE10_RS20430, CE10_RS14375, CE10_RS21495, CE10_RS00630, CE10_RS01420, 1072459.4.2028_23.peg, 1072459.4.4628_22.peg, CE10_RS23655, 1072459.4.4773_27.peg, 1072459.4.3406_30.peg, 1072459.4.5237_33.peg, 1072459.4.767_33.peg, CE10_RS03465, CE10_RS08175, CE10_RS10320, 1072459.4.1976_36.peg, 1072459.4.2167_36.peg, 1072459.4.4631_45.peg

Subsystem: Glycolysis/gluconeogenesis